Fatty acid biosynthesis in Acetobacter pasteurianus IFO 3283-32
Subsystem of Path2Models BMID000000141769, a genome-scale metabolic model of Acetobacter pasteurianus IFO 3283-32. It holds 42 reactions and 13 genes.
The model assigns no subsystems; reactions are grouped by the KEGG pathway of their KEGG reaction, so a group may be only a fragment of its pathway. Arrows are two-way because the pipeline did not curate directions.

1. Hexadecanoyl-[acyl-carrier protein]:malonyl-CoA C-acyltransferase(decarboxylating, oxoacyl- and enoyl-reducing) (MNXR1835_i), EC 1.3.1.9, 2.3.1.86
   H(+) + NADH(2-) + trans-Hexadec-2-enoyl-[acp] <=> NAD(+) + palmitoyl-[acyl-carrier protein]  (intracellular)
   Genes: APA32_11280 or APA32_11520

2. R07762 (MNXR36453_i), EC 2.3.1.179, 2.3.1.199, 2.3.1.41
   CO(2) + 3-Oxostearoyl-[acp] + holo-[acyl-carrier protein] <=> carboxyacetyl-[acyl-carrier protein] + palmitoyl-[acyl-carrier protein]  (intracellular)
   Genes: APA32_11730

3. Hexadecanoyl-[acyl-carrier protein:malonyl-CoA C-acyltransferase(decarboxylating, oxoacyl- and enoyl-reducing and thioester-hydrolysing) (MNXR1836_i), EC 1.3.1.10, 2.3.1.85
   H(+) + trans-Hexadec-2-enoyl-[acp] + NADPH <=> NADP(+) + palmitoyl-[acyl-carrier protein]  (intracellular)
   Genes: APA32_11280 or APA32_11520

4. R07763 (MNXR192_i), EC 1.1.1.100
   H(+) + 3-Oxostearoyl-[acp] + NADPH <=> 3-Hydroxyoctadecanoyl-[acp] + NADP(+)  (intracellular)
   Genes: APA32_11750 or APA32_22030

5. R07764 (MNXR148_i), EC 4.2.1.134
   H2O + (2E)-Octadecenoyl-[acp] <=> 3-Hydroxyoctadecanoyl-[acp]  (intracellular)
   Genes: APA32_06590

6. (3R)-3-Hydroxypalmitoyl-[acyl-carrier-protein]:NADP+ oxidoreductase (MNXR190_i), EC 1.1.1.100, 2.3.1.85, 2.3.1.86
   H(+) + 3-oxopalmitoyl-[acyl-carrier protein] + NADPH <=> (3R)-3-Hydroxypalmitoyl-[acyl-carrier protein] + NADP(+)  (intracellular)
   Genes: APA32_11750 or APA32_22030

7. (3R)-3-Hydroxypalmitoyl-[acyl-carrier-protein] hydro-lyase (MNXR146_i), EC 2.3.1.85, 2.3.1.86, 4.2.1.59, 4.2.1.61
   H2O + trans-Hexadec-2-enoyl-[acp] <=> (3R)-3-Hydroxypalmitoyl-[acyl-carrier protein]  (intracellular)
   Genes: APA32_06590

8. (3R)-3-Hydroxytetradecanoyl-[acyl-carrier-protein]:NADP+ oxidoreductase (MNXR188_i), EC 1.1.1.100, 2.3.1.85, 2.3.1.86
   H(+) + 3-Oxotetradecanoyl-[acp] + NADPH <=> (3R)-3-Hydroxytetradecanoyl-[acyl-carrier protein] + NADP(+)  (intracellular)
   Genes: APA32_11750 or APA32_22030

9. (3R)-3-Hydroxypalmitoyl-[acyl-carrier-protein] hydro-lyase (MNXR144_i), EC 2.3.1.85, 2.3.1.86, 4.2.1.59, 4.2.1.61
   H2O + trans-Tetradec-2-enoyl-[acp] <=> (3R)-3-Hydroxytetradecanoyl-[acyl-carrier protein]  (intracellular)
   Genes: APA32_06590

10. (3R)-3-Hydroxydodecanoyl-[acyl-carrier-protein]:NADP+ oxidoreductase (MNXR186_i), EC 1.1.1.100, 2.3.1.85, 2.3.1.86
   H(+) + 3-Oxododecanoyl-[acp] + NADPH <=> (R)-3-Hydroxydodecanoyl-[acp] + NADP(+)  (intracellular)
   Genes: APA32_11750 or APA32_22030

11. (3R)-3-Hydroxybutanoyl-[acyl-carrier-protein] hydro-lyase (MNXR142_i), EC 2.3.1.85, 2.3.1.86, 4.2.1.58, 4.2.1.59, 4.2.1.60, 4.2.1.61
   H2O + trans-Dodec-2-enoyl-[acp] <=> (R)-3-Hydroxydodecanoyl-[acp]  (intracellular)
   Genes: APA32_06590

12. (3R)-3-Hydroxydecanoyl-[acyl-carrier-protein]:NADP+ oxidoreductase (MNXR185_i), EC 1.1.1.100, 2.3.1.85, 2.3.1.86
   H(+) + 3-Oxodecanoyl-[acp] + NADPH <=> (3R)-3-Hydroxydecanoyl-[acyl-carrier protein] + NADP(+)  (intracellular)
   Genes: APA32_11750 or APA32_22030

13. (3R)-3-Hydroxybutanoyl-[acyl-carrier-protein] hydro-lyase (MNXR141_i), EC 2.3.1.85, 2.3.1.86, 4.2.1.58, 4.2.1.59, 4.2.1.60, 4.2.1.61
   H2O + trans-Dec-2-enoyl-[acp] <=> (3R)-3-Hydroxydecanoyl-[acyl-carrier protein]  (intracellular)
   Genes: APA32_06590

14. (3R)-3-Hydroxyoctanoyl-[acyl-carrier-protein]:NADP+ oxidoreductase (MNXR196_i), EC 1.1.1.100, 2.3.1.85, 2.3.1.86
   H(+) + 3-Oxooctanoyl-[acp] + NADPH <=> (3R)-3-Hydroxyoctanoyl-[acyl-carrier protein] + NADP(+)  (intracellular)
   Genes: APA32_11750 or APA32_22030

15. (3R)-3-Hydroxybutanoyl-[acyl-carrier-protein] hydro-lyase (MNXR152_i), EC 2.3.1.85, 2.3.1.86, 4.2.1.58, 4.2.1.59, 4.2.1.61
   H2O + trans-Oct-2-enoyl-[acp] <=> (3R)-3-Hydroxyoctanoyl-[acyl-carrier protein]  (intracellular)
   Genes: APA32_06590

16. (3R)-3-Hydroxyhexanoyl-[acyl-carrier-protein]:NADP+ oxidoreductase (MNXR195_i), EC 1.1.1.100, 2.3.1.85, 2.3.1.86
   H(+) + 3-Oxohexanoyl-[acp] + NADPH <=> (R)-3-Hydroxyhexanoyl-[acp] + NADP(+)  (intracellular)
   Genes: APA32_11750 or APA32_22030

17. (3R)-3-Hydroxybutanoyl-[acyl-carrier-protein] hydro-lyase (MNXR151_i), EC 2.3.1.85, 2.3.1.86, 4.2.1.58, 4.2.1.59
   H2O + trans-Hex-2-enoyl-[acp] <=> (R)-3-Hydroxyhexanoyl-[acp]  (intracellular)
   Genes: APA32_06590

18. (3R)-3-Hydroxybutanoyl-[acyl-carrier protein]:NADP+ oxidoreductase (MNXR15709_i), EC 1.1.1.100, 2.3.1.85, 2.3.1.86
   H(+) + acetoacetyl-[acyl-carrier protein] + NADPH <=> NADP(+) + (3R)-3-Hydroxybutanoyl-[acyl-carrier protein]  (intracellular)
   Genes: APA32_11750 or APA32_22030

19. (3R)-3-Hydroxybutanoyl-[acyl-carrier-protein] hydro-lyase (MNXR7646_i), EC 4.2.1.58, 4.2.1.59
   H2O + But-2-enoyl-[acyl-carrier protein] <=> (3R)-3-Hydroxybutanoyl-[acyl-carrier protein]  (intracellular)
   Genes: APA32_06590

20. Tetradecanoyl-[acyl-carrier protein]:malonyl-CoA C-acyltransferase(decarboxylating, oxoacyl- and enoyl-reducing and thioester-hydrolysing) (MNXR1832_i), EC 1.3.1.10, 2.3.1.85
   H(+) + trans-Tetradec-2-enoyl-[acp] + NADPH <=> NADP(+) + myristoyl-[acyl-carrier protein]  (intracellular)
   Genes: APA32_11280 or APA32_11520

21. Tetradecanoyl-[acyl-carrier protein]:malonyl-CoA C-acyltransferase(decarboxylating, oxoacyl- and enoyl-reducing) (MNXR1831_i), EC 1.3.1.9, 2.3.1.86
   H(+) + NADH(2-) + trans-Tetradec-2-enoyl-[acp] <=> myristoyl-[acyl-carrier protein] + NAD(+)  (intracellular)
   Genes: APA32_11280 or APA32_11520

22. Tetradecanoyl-[acyl-carrier protein]:malonyl-[acyl-carrier-protein] C-acyltransferase (decarboxylating) (MNXR36129_i), EC 2.3.1.179, 2.3.1.180, 2.3.1.41, 2.3.1.85, 2.3.1.86
   CO(2) + 3-oxopalmitoyl-[acyl-carrier protein] + holo-[acyl-carrier protein] <=> carboxyacetyl-[acyl-carrier protein] + myristoyl-[acyl-carrier protein]  (intracellular)
   Genes: APA32_11730

23. Acyl-[acyl-carrier-protein]:malonyl-[acyl-carrier-protein] C-acyltransferase (decarboxylating) (MNXR36022_i), EC 2.3.1.179, 2.3.1.180, 2.3.1.41, 2.3.1.85, 2.3.1.86
   acetyl-[acyl-carrier protein] + carboxyacetyl-[acyl-carrier protein] <=> acetoacetyl-[acyl-carrier protein] + CO(2) + holo-[acyl-carrier protein]  (intracellular)
   Genes: APA32_17000 or APA32_11730

24. acetyl-CoA:[acyl-carrier-protein] S-acetyltransferase (MNXR35617_i), EC 2.3.1.179, 2.3.1.180, 2.3.1.38, 2.3.1.41, 2.3.1.85, 2.3.1.86
   CoA + acetyl-[acyl-carrier protein] <=> acetyl-CoA(4-) + holo-[acyl-carrier protein]  (intracellular)
   Genes: APA32_17000

25. dodecanoyl-[acyl-carrier-protein]:malonyl-[acyl-carrier-protein] C-acyltransferase (decarboxylating) (MNXR54913_i), EC 2.3.1.179, 2.3.1.180, 2.3.1.41, 2.3.1.85, 2.3.1.86
   CO(2) + 3-Oxotetradecanoyl-[acp] + holo-[acyl-carrier protein] <=> carboxyacetyl-[acyl-carrier protein] + a dodecanoyl-[acp]  (intracellular)
   Genes: APA32_11730

26. Dodecanoyl-[acyl-carrier protein]:malonyl-CoA C-acyltransferase(decarboxylating, oxoacyl- and enoyl-reducing) (MNXR55308_i), EC 1.3.1.9, 2.3.1.86
   H(+) + NADH(2-) + trans-Dodec-2-enoyl-[acp] <=> a dodecanoyl-[acp] + NAD(+)  (intracellular)
   Genes: APA32_11280 or APA32_11520

27. Dodecanoyl-[acyl-carrier protein]: malonyl-CoA C-acyltransferase(decarboxylating, oxoacyl- and enoyl-reducing and thioester-hydrolysing) (MNXR55309_i), EC 1.3.1.10, 2.3.1.85
   H(+) + trans-Dodec-2-enoyl-[acp] + NADPH <=> NADP(+) + a dodecanoyl-[acp]  (intracellular)
   Genes: APA32_11280 or APA32_11520

28. Decanoyl-[acyl-carrier protein]:malonyl-CoA C-acyltransferase(decarboxylating, oxoacyl- and enoyl-reducing and thioester-hydrolysing) (MNXR1826_i), EC 1.3.1.10, 2.3.1.85
   H(+) + trans-Dec-2-enoyl-[acp] + NADPH <=> decanoyl-[acyl-carrier protein] + NADP(+)  (intracellular)
   Genes: APA32_11280 or APA32_11520

29. Decanoyl-[acyl-carrier protein]:malonyl-CoA C-acyltransferase(decarboxylating, oxoacyl- and enoyl-reducing) (MNXR1825_i), EC 1.3.1.9, 2.3.1.86
   H(+) + NADH(2-) + trans-Dec-2-enoyl-[acp] <=> decanoyl-[acyl-carrier protein] + NAD(+)  (intracellular)
   Genes: APA32_11280 or APA32_11520

30. Decanoyl-[acyl-carrier protein]:malonyl-[acyl-carrier-protein] C-acyltransferase (decarboxylating) (MNXR36128_i), EC 2.3.1.179, 2.3.1.180, 2.3.1.41, 2.3.1.85, 2.3.1.86
   CO(2) + 3-Oxododecanoyl-[acp] + holo-[acyl-carrier protein] <=> decanoyl-[acyl-carrier protein] + carboxyacetyl-[acyl-carrier protein]  (intracellular)
   Genes: APA32_11730

31. Octanoyl-[acyl-carrier protein]:malonyl-[acyl-carrier-protein] C-acyltransferase (decarboxylating) (MNXR36127_i), EC 2.3.1.179, 2.3.1.180, 2.3.1.41, 2.3.1.85, 2.3.1.86
   CO(2) + 3-Oxodecanoyl-[acp] + holo-[acyl-carrier protein] <=> carboxyacetyl-[acyl-carrier protein] + octanoyl-[acyl-carrier protein]  (intracellular)
   Genes: APA32_11730

32. hexanoyl-[acyl-carrier protein]:malonyl-[acyl-carrier-protein] C-acyltransferase (decarboxylating) (MNXR36126_i), EC 2.3.1.179, 2.3.1.180, 2.3.1.41, 2.3.1.85, 2.3.1.86
   CO(2) + 3-Oxooctanoyl-[acp] + holo-[acyl-carrier protein] <=> carboxyacetyl-[acyl-carrier protein] + Hexanoyl-[acp]  (intracellular)
   Genes: APA32_11730

33. Hexanoyl-[acyl-carrier protein]:malonyl-CoA C-acyltransferase(decarboxylating, oxoacyl- and enoyl-reducing) (MNXR1845_i), EC 1.3.1.9, 2.3.1.86
   H(+) + NADH(2-) + trans-Hex-2-enoyl-[acp] <=> Hexanoyl-[acp] + NAD(+)  (intracellular)
   Genes: APA32_11280 or APA32_11520

34. Hexanoyl-[acyl-carrier protein]:oxoacyl- and enoyl-reducing and thioester-hydrolysing) (MNXR1846_i), EC 1.3.1.10, 2.3.1.85
   H(+) + trans-Hex-2-enoyl-[acp] + NADPH <=> Hexanoyl-[acp] + NADP(+)  (intracellular)
   Genes: APA32_11280 or APA32_11520

35. Octanoyl-[acyl-carrier protein]:malonyl-CoA C-acyltransferase(decarboxylating, oxoacyl- and enoyl-reducing and thioester-hydrolysing) (MNXR1848_i), EC 1.3.1.10, 2.3.1.85
   H(+) + trans-Oct-2-enoyl-[acp] + NADPH <=> NADP(+) + octanoyl-[acyl-carrier protein]  (intracellular)
   Genes: APA32_11280 or APA32_11520

36. Butyryl-[acyl-carrier protein]:malonyl-CoA C-acyltransferase(decarboxylating, oxoacyl- and enoyl-reducing and thioester-hydrolysing) (MNXR1844_i), EC 1.3.1.10
   H(+) + But-2-enoyl-[acyl-carrier protein] + NADPH <=> Butyryl-[acp] + NADP(+)  (intracellular)
   Genes: APA32_11280 or APA32_11520

37. Butyryl-[acyl-carrier protein]:malonyl-CoA C-acyltransferase(decarboxylating, oxoacyl- and enoyl-reducing) (MNXR1843_i), EC 1.3.1.9, 2.3.1.86
   H(+) + NADH(2-) + But-2-enoyl-[acyl-carrier protein] <=> Butyryl-[acp] + NAD(+)  (intracellular)
   Genes: APA32_11280 or APA32_11520

38. butyryl-[acyl-carrier protein]:malonyl-[acyl-carrier-protein] C-acyltransferase (decarboxylating) (MNXR36125_i), EC 2.3.1.179, 2.3.1.180, 2.3.1.41, 2.3.1.85, 2.3.1.86
   CO(2) + 3-Oxohexanoyl-[acp] + holo-[acyl-carrier protein] <=> carboxyacetyl-[acyl-carrier protein] + Butyryl-[acp]  (intracellular)
   Genes: APA32_11730

39. Malonyl-CoA:[acyl-carrier-protein] S-malonyltransferase (MNXR35619_i), EC 2.3.1.0, 2.3.1.39, 2.3.1.85, 2.3.1.86
   CoA + carboxyacetyl-[acyl-carrier protein] <=> malonyl-CoA(5-) + holo-[acyl-carrier protein]  (intracellular)
   Genes: APA32_11760

40. Acetyl-CoA:carbon-dioxide ligase (ADP-forming) (MNXR358_i), EC 6.4.1.2
   H(+) + malonyl-CoA(5-) + ADP + phosphate <=> acetyl-CoA(4-) + ATP + bicarbonate  (intracellular)
   Genes: APA32_07900 or APA32_20730 or APA32_25200 or APA32_25210 or APA32_26080

41. Octanoyl-[acyl-carrier protein]:malonyl-CoA C-acyltransferase(decarboxylating, oxoacyl- and enoyl-reducing) (MNXR1847_i), EC 1.3.1.9, 2.3.1.86
   H(+) + NADH(2-) + trans-Oct-2-enoyl-[acp] <=> NAD(+) + octanoyl-[acyl-carrier protein]  (intracellular)
   Genes: APA32_11280 or APA32_11520

42. R07765 (MNXR1839_i), EC 1.3.1.93
   H(+) + NADH(2-) + (2E)-Octadecenoyl-[acp] <=> Octadecanoyl-[acyl-carrier protein] + NAD(+)  (intracellular)
   Genes: APA32_11520 or APA32_11280

Genes: APA32_11280, APA32_11520, APA32_06590, APA32_11730, APA32_11750, APA32_22030, APA32_17000, APA32_11760, APA32_07900, APA32_20730, APA32_25200, APA32_25210, APA32_26080